Pentose phosphate pathway - Bacillus cereus 03BB102
KEGG pathway bcx00030
Organism: Bacillus cereus 03BB102 (Prokaryotes > Bacteria > Bacilli > Bacillus)
The steps and any description are KEGG's general ones. This genome's genes are matched to them by orthology.
Class: Metabolism > Carbohydrate metabolism

Pentose phosphate pathway (Pentose phosphate cycle) (module M00004, complete in this genome)
1) beta-D-Glucose 6-phosphate => D-Glucono-1,5-lactone 6-phosphate. beta-D-Glucose 6-phosphate + NADP+ <=> D-Glucono-1,5-lactone 6-phosphate + NADPH + H+ (R02736, EC 1.1.1.363, 1.1.1.49). Catalysed by glucose-6-phosphate 1-dehydrogenase: zwf (BCA_3469). Alternatively: beta-D-Glucose 6-phosphate + NAD+ <=> D-Glucono-1,5-lactone 6-phosphate + NADH + H+ (R10907, EC 1.1.1.363). Catalysed by glucose-6-phosphate 1-dehydrogenase: zwf.
2) D-Glucono-1,5-lactone 6-phosphate => 6-Phospho-D-gluconate. D-Glucono-1,5-lactone 6-phosphate + H2O <=> 6-Phospho-D-gluconate (R02035, EC 3.1.1.31). Catalysed by 6-phosphogluconolactonase: BCA_3463.
3) 6-Phospho-D-gluconate => D-Ribulose 5-phosphate. 6-Phospho-D-gluconate + NADP+ <=> D-Ribulose 5-phosphate + CO2 + NADPH + H+ (R01528, EC 1.1.1.44). Catalysed by 6-phosphogluconate dehydrogenase: yqjI (BCA_0207), BCA_3467. Alternatively: 6-Phospho-D-gluconate + NAD+ <=> D-Ribulose 5-phosphate + CO2 + NADH + H+ (R10221, EC 1.1.1.343). Catalysed by 6-phosphogluconate dehydrogenase: yqjI, BCA_3467.
4) D-Ribulose 5-phosphate <=> D-Xylulose 5-phosphate (R01529, EC 5.1.3.1). Catalysed by ribulose-phosphate 3-epimerase: rpe (BCA_3960).
5) From the product of step 3: D-Ribulose 5-phosphate <=> D-Ribose 5-phosphate. D-Ribose 5-phosphate <=> D-Ribulose 5-phosphate (R01056, EC 5.3.1.6). Catalysed by ribose 5-phosphate isomerase A: rpiA (BCA_2875); ribose 5-phosphate isomerase B: BCA_5465.
6) D-Ribose 5-phosphate + D-Xylulose 5-phosphate <=> Sedoheptulose 7-phosphate + D-Glyceraldehyde 3-phosphate. Sedoheptulose 7-phosphate + D-Glyceraldehyde 3-phosphate <=> D-Ribose 5-phosphate + D-Xylulose 5-phosphate (R01641, EC 2.2.1.1). Catalysed by transketolase: tkt1 (BCA_3468), tkt2 (BCA_3781).
7) Sedoheptulose 7-phosphate + D-Glyceraldehyde 3-phosphate <=> D-Erythrose 4-phosphate + D-Fructose 6-phosphate (R08575, EC 2.2.1.2). Catalysed by transaldolase: BCA_3466, BCA_0708.
8) D-Erythrose 4-phosphate + D-Xylulose 5-phosphate <=> D-Fructose 6-phosphate + D-Glyceraldehyde 3-phosphate. D-Fructose 6-phosphate + D-Glyceraldehyde 3-phosphate <=> D-Erythrose 4-phosphate + D-Xylulose 5-phosphate (R01067, EC 2.2.1.1). Catalysed by transketolase: tkt1, tkt2.
9) D-Fructose 6-phosphate <=> alpha-D-Glucose 6-phosphate. alpha-D-Glucose 6-phosphate <=> D-Fructose 6-phosphate (R13199, EC 5.3.1.9). Catalysed by glucose-6-phosphate isomerase: pgi (BCA_5035).
10) alpha-D-Glucose 6-phosphate <=> beta-D-Glucose 6-phosphate (R02739, EC 5.3.1.9). Catalysed by glucose-6-phosphate isomerase: pgi.

Formaldehyde assimilation, ribulose monophosphate pathway (module M00345, partly present)
1) D-Ribulose 5-phosphate + Formaldehyde <=> D-arabino-Hex-3-ulose 6-phosphate. Reaction R05338. No gene is listed for this step.
2) D-arabino-Hex-3-ulose 6-phosphate <=> D-Fructose 6-phosphate. Reaction R05339. No gene is listed for this step.
3) D-Fructose 6-phosphate => D-Fructose 1,6-bisphosphate. ATP + D-Fructose 6-phosphate <=> ADP + D-Fructose 1,6-bisphosphate (R00756, EC 2.7.1.11). Catalysed by 6-phosphofructokinase 1: pfkA (BCA_4709).
4) D-Fructose 1,6-bisphosphate <=> D-Glyceraldehyde 3-phosphate. D-Fructose 1,6-bisphosphate <=> Glycerone phosphate + D-Glyceraldehyde 3-phosphate (R01068, EC 4.1.2.13). Catalysed by fructose-bisphosphate aldolase, class II: fba2 (BCA_5485), fba1 (BCA_2601).

Further reactions
D-Ribose 5-phosphate <=> 5-Phospho-alpha-D-ribose 1-diphosphate. ATP + D-Ribose 5-phosphate <=> AMP + 5-Phospho-alpha-D-ribose 1-diphosphate (R01049, EC 2.7.6.1). Catalysed by ribose-phosphate pyrophosphokinase: prsA (BCA_0060).
2-Dehydro-3-deoxy-D-gluconate => 2-Dehydro-3-deoxy-6-phospho-D-gluconate. ATP + 2-Dehydro-3-deoxy-D-gluconate <=> ADP + 2-Dehydro-3-deoxy-6-phospho-D-gluconate (R01541, EC 2.7.1.45). Catalysed by 2-dehydro-3-deoxygluconokinase: BCA_4980.
D-Glyceraldehyde 3-phosphate => 3-Phospho-D-glycerate. D-Glyceraldehyde 3-phosphate + NADP+ + H2O <=> 3-Phospho-D-glycerate + NADPH + H+ (R01058, EC 1.2.1.9). Catalysed by glyceraldehyde-3-phosphate dehydrogenase (NADP+): gapN (BCA_0909).
D-Fructose 1,6-bisphosphate => D-Fructose 6-phosphate. D-Fructose 1,6-bisphosphate + H2O <=> D-Fructose 6-phosphate + Orthophosphate (R00762, EC 3.1.3.11). Catalysed by fructose-1,6-bisphosphatase II: fbp2 (BCA_5482), fbp1 (BCA_5094).
alpha-D-Glucose 6-phosphate <=> beta-D-Fructose 6-phosphate (R02740, EC 5.3.1.9). Catalysed by glucose-6-phosphate isomerase: pgi.
D-Gluconic acid => 6-Phospho-D-gluconate. ATP + D-Gluconic acid <=> ADP + 6-Phospho-D-gluconate (R01737, EC 2.7.1.12). Catalysed by gluconokinase: gntK (BCA_3464), BCA_0205.
D-Gluconic acid <=> 2-Keto-D-gluconic acid. D-Gluconic acid + NADP+ <=> 2-Keto-D-gluconic acid + NADPH + H+ (R01739, EC 1.1.1.215). Catalysed by glyoxylate/hydroxypyruvate/2-ketogluconate reductase: BCA_5040.
D-Ribose <=> D-Ribose 5-phosphate. ATP + D-Ribose <=> ADP + D-Ribose 5-phosphate (R01051, EC 2.7.1.15). Catalysed by ribokinase: rbsK (BCA_0703).
alpha-D-Ribose 1-phosphate <=> D-Ribose 5-phosphate (R01057, EC 5.4.2.2, 5.4.2.7). Catalysed by phosphoglucomutase: BCA_5057; phosphopentomutase: deoB (BCA_4199).
beta-D-Glucose <=> D-Glucono-1,5-lactone. beta-D-Glucose + NAD+ <=> D-Glucono-1,5-lactone + NADH + H+ (R01520, EC 1.1.1.47). Catalysed by glucose 1-dehydrogenase: gdH (BCA_4839).
beta-D-Glucose <=> D-Glucono-1,5-lactone. beta-D-Glucose + NADP+ <=> D-Glucono-1,5-lactone + NADPH + H+ (R01521, EC 1.1.1.47). Catalysed by glucose 1-dehydrogenase: gdH.
2-Deoxy-D-ribose 1-phosphate <=> 2-Deoxy-D-ribose 5-phosphate (R02749, EC 5.4.2.7). Catalysed by phosphopentomutase: deoB.
2-Deoxy-D-ribose 5-phosphate <=> D-Glyceraldehyde 3-phosphate. 2-Deoxy-D-ribose 5-phosphate <=> D-Glyceraldehyde 3-phosphate + Acetaldehyde (R01066, EC 4.1.2.4). Catalysed by deoxyribose-phosphate aldolase: deoC (BCA_1960).
Deoxyribose <=> 2-Deoxy-D-ribose 5-phosphate. 2-Deoxy-D-ribose 5-phosphate + ADP <=> Deoxyribose + ATP (R02750, EC 2.7.1.15). Catalysed by ribokinase: rbsK.

Modules complete in this genome
Pentose phosphate pathway (Pentose phosphate cycle) (M00004)
PRPP biosynthesis, ribose-5P => PRPP (M00005)
Pentose phosphate pathway, oxidative phase, glucose-6P => ribulose-5P (M00006)
Pentose phosphate pathway, non-oxidative phase, fructose-6P => ribose-5P (M00007)
